Sialic Acid Metabolism in Lactococcus lactis subsp. lactis Il1403
Subsystem of Lactococcus_lactis_subsp._lactis_Il1403_SEED_model (yw595/SEED), a genome-scale metabolic model of Lactococcus lactis subsp. lactis Il1403. It holds 5 reactions and 4 genes.

- Acetyl-CoA + D-Glucosamine1-phosphate => CoA + H+ + N-Acetyl-D-glucosamine1-phosphate in the cytosol. Acetyl-CoA:D-glucosamine-1-phosphate N-acetyltransferase (EC 2.3.1.4), encoded by peg.1929.
- UTP + N-Acetyl-D-glucosamine1-phosphate <=> PPi + UDP-N-acetylglucosamine in the cytosol. UTP:N-acetyl-alpha-D-glucosamine-1-phosphate uridylyltransferase (EC 2.7.7.23), encoded by peg.1929.
- UDP-N-acetylglucosamine <=> UDP-N-acetyl-D-mannosamine in the cytosol. UDP-N-acetyl-D-glucosamine 2-epimerase (EC 5.1.3.14), encoded by peg.1301.
- N-Acetyl-D-glucosamine 6-phosphate <=> N-Acetylmannosamine 6-phosphate in the cytosol. N-Acetyl-D-glucosamine 6-phosphate 2-epimerase (EC 5.1.3.9), encoded by peg.1209.
- D-Glucosamine1-phosphate <=> D-Glucosamine phosphate in the cytosol. D-Glucosamine 1-phosphate 1,6-phosphomutase (EC 5.4.2.2), encoded by peg.433.